Lysine degradation in Komagataella pastoris
Subsystem of Pichia pastoris (Fxe/biomodels), a genome-scale metabolic model of Komagataella pastoris. It holds 13 reactions.

1. L-2-Aminoadipate-6-semialdehyde:NAD+ 6-oxidoreductase (r161)
   H2O + NAD+ + L-2-Aminoadipate 6-semialdehyde -> NADH + H+ + L-2-Aminoadipate  (cytoplasm)

2. 2-oxoadipate dehydrogenase complex (r174)
   NAD+ + CoA + 2-Oxoadipate -> NADH + H+ + CO2 + Glutaryl-CoA  (cytoplasm)

3. Glutaryl-CoA:(acceptor) 2,3-oxidoreductase (r233)
   NAD+ + Glutaryl-CoA -> NADH + H+ + CO2 + Crotonoyl-CoA  (cytoplasm)

4. (S)-3-Hydroxybutanoyl-CoA hydro-lyase (r904)
   H2O + Crotonoyl-CoA -> (S)-3-Hydroxybutanoyl-CoA  (cytoplasm)

5. (S)-3-Hydroxybutanoyl-CoA:NAD+ oxidoreductase (r59)
   NAD+ + (S)-3-Hydroxybutanoyl-CoA -> NADH + H+ + Acetoacetyl-CoA  (cytoplasm)

6. histone-lysine N-methyltransferase (r299)
   Protein lysine + S-Adenosyl-L-methionine -> Protein N6-methyl-L-lysine + S-Adenosyl-L-homocysteine  (cytoplasm)

7. S-Adenosyl-L-methionine:cytochrome-c-L-lysine N6-methyltransferase (r297)
   S-Adenosyl-L-methionine + Protein N6-methyl-L-lysine -> S-Adenosyl-L-homocysteine + Protein N6,N6-dimethyl-L-lysine  (cytoplasm)

8. S-Adenosyl-L-methionine:cytochrome-c-L-lysine N6-methyltransferase (r298)
   S-Adenosyl-L-methionine + Protein N6,N6-dimethyl-L-lysine -> S-Adenosyl-L-homocysteine + Protein N6,N6,N6-trimethyl-L-lysine  (cytoplasm)

9. Hydrolases (r778)
   2 H2O + Protein N6,N6,N6-trimethyl-L-lysine -> N6,N6,N6-Trimethyl-L-lysine + 2 Protein  (cytoplasm)

10. N6,N6,N6-Trimethyl-L-lysine,2-oxoglutarate:oxygen oxidoreductase (r114)
   2-Oxoglutarate + Oxygen + N6,N6,N6-Trimethyl-L-lysine -> CO2 + Succinate + 3-Hydroxy-N6,N6,N6-trimethyl-L-lysine  (cytoplasm)

11. 3-hydroxy-6-N-trimethyllysine aldolase (r871)
   3-Hydroxy-N6,N6,N6-trimethyl-L-lysine -> 4-Trimethylammoniobutanal + Glycine  (cytoplasm)

12. 4-Trimethylammoniobutanal:NAD+ 1-oxidoreductase (r157)
   H2O + NAD+ + 4-Trimethylammoniobutanal -> NADH + H+ + 4-Trimethylammoniobutanoate  (cytoplasm)

13. 4-Trimethylammoniobutanoate,2-oxoglutarate:oxygen oxidoreductase (r111)
   2-Oxoglutarate + Oxygen + 4-Trimethylammoniobutanoate -> Carnitine + CO2 + Succinate  (cytoplasm)